Veillonella sp. 6_1_27 (cgj-tang/MAMBO_MCMC_run): Folate Metabolism
Organism: Veillonella sp.
13 reactions and 10 genes.
The model file names no subsystems; reactions are grouped by the subsystem or pathway that their identifiers have in BiGG, VMH, KEGG or MetaCyc, so a group may be only a fragment of its pathway.

- meso-2,6-Diaminoheptanedioate + H2O + NADP+ ⇌ H+ + L-2-Amino-6-oxopimelate + NADPH + Ammonium in the cytosol. Meso-diaminopimelate D-dehydrogenase (EC 1.4.1.16), encoded by 450749.3.peg.1473.
- 7,8-Dihydrofolate + NADP+ ⇌ Folate + NADPH in the cytosol. dihydrofolate reductase (EC 1.5.1.3), encoded by 0000000.0.peg.1336.
- 5-Formiminotetrahydrofolate + 2 H+ ⇌ 5,10-Methenyltetrahydrofolate + Ammonium in the cytosol. Formiminotetrahydrofolate cyclodeaminase (EC 4.3.1.4) (EC 3.2.1.18), encoded by 0000000.0.peg.672.
- H2O + 5,10-Methenyltetrahydrofolate ⇌ 10-Formyltetrahydrofolate + H+ in the cytosol. methenyltetrahydrofolate cyclohydrolase (EC 3.5.4.9), encoded by 0000000.0.peg.1214 or 0000000.0.peg.673.
- 10-Formyltetrahydrofolate + ATP + 4 L-glutamate(1-) → 10-formyltetrahydrofolate-[Glu](5) + ADP + 3 H2O + H+ + phosphate in the cytosol. folylpolyglutamate synthetase (10fthf) (EC 6.3.2.17), encoded by 0000000.0.peg.635.
- 5,10-Methylenetetrahydrofolate + NADP+ ⇌ 5,10-Methenyltetrahydrofolate + NADPH in the cytosol. methylenetetrahydrofolate dehydrogenase (NADP) (EC 1.5.1.5), encoded by 0000000.0.peg.1214.
- ATP + L-glutamate(1-) + 5,6,7,8-Tetrahydrofolate → ADP + H+ + phosphate + Tetrahydrofolyl-[Glu](2) in the cytosol. TetrahydrofolateL-glutamate gamma-ligase (ADP-forming) (EC 6.3.2.17), encoded by 0000000.0.peg.635.
- 5-formyltetrahydrofolate(2-) + ATP → ADP + 5,10-Methenyltetrahydrofolate + phosphate in the cytosol. 5-formethyltetrahydrofolate cyclo-ligase (EC 6.3.3.2), encoded by 0000000.0.peg.1760.
- ATP + Formate + 5,6,7,8-Tetrahydrofolate → 10-Formyltetrahydrofolate + ADP + phosphate in the cytosol. Formate-tetrahydrofolate ligase (EC 6.3.2.17), encoded by 0000000.0.peg.673.
- 2-Amino-4-hydroxy-6-hydroxymethyl-7,8-dihydropteridine + ATP → 2-Amino-4-hydroxy-6-hydroxymethyl-7,8-dihydropteridine diphosphate + AMP + H+ in the cytosol. 2-amino-4-hydroxy-6-hydroxymethyldihydropteridine diphosphokinase (EC 2.7.6.3), encoded by 0000000.0.peg.1859.
- 2-Amino-4-hydroxy-6-hydroxymethyl-7,8-dihydropteridine diphosphate + 4-Aminobenzoate → Dihydropteroate + Diphosphate in the cytosol. dihydropteroate synthase (EC 2.5.1.15), encoded by 0000000.0.peg.1861.
- 5-Methyltetrahydrofolate + NADP+ ⇌ 2 H+ + 5,10-Methylenetetrahydrofolate + NADPH in the cytosol. methylenetetrahydrofolate reductase NADPH2 (EC 1.5.1.20), encoded by 0000000.0.peg.854.
- 5-Methyltetrahydrofolate + NAD+ ⇌ 2 H+ + 5,10-Methylenetetrahydrofolate + NADH in the cytosol. 5-methyltetrahydrofolate:NAD+ oxidoreductase One carbon pool by folate / Methane metabolism EC:1.5.1.20, encoded by 0000000.0.peg.854.

Genes: 450749.3.peg.1473, 0000000.0.peg.1336, 0000000.0.peg.1861, 0000000.0.peg.672, 0000000.0.peg.635, 0000000.0.peg.1760, 0000000.0.peg.673, 0000000.0.peg.1859, 0000000.0.peg.854, 0000000.0.peg.1214